Caprolactam degradation - Psychrobacter sp. SC65A.3
KEGG pathway psye00930
Organism: Psychrobacter sp. SC65A.3 (Prokaryotes > Bacteria > other Gammaproteobacteria > Psychrobacter)
Genes are placed on KEGG's reference pathway by orthology. The organism may not use every step.
Only part of this genome's gene assignments is listed here.
Class: Metabolism > Xenobiotics biodegradation and metabolism

[Reactions]
- Adipyl-CoA => 5-Carboxy-2-pentenoyl-CoA. Adipyl-CoA + FAD <=> 5-Carboxy-2-pentenoyl-CoA + FADH2 (R06943, EC 1.3.99.-). Catalysed by acyl-CoA dehydrogenase: mmgC_2 (SC65A3_01338).
